Pathway: RNA polymerase - Acinetobacter baumannii AB031
KEGG pathway abaa03020
Organism: Acinetobacter baumannii AB031 (Prokaryotes > Bacteria > other Gammaproteobacteria > Acinetobacter)
Genes are placed on KEGG's reference pathway by orthology. The organism may not use every step.
Class: Genetic Information Processing > Transcription

[Genes]
- rpoB (IX88_03665): DNA-directed RNA polymerase subunit beta [K03043; EC 2.7.7.6]
- IX88_03670: DNA-directed RNA polymerase subunit beta' [K03046; EC 2.7.7.6]
- IX88_00040: DNA-directed RNA polymerase subunit alpha [K03040; EC 2.7.7.6]
- IX88_18255: DNA-directed RNA polymerase subunit alpha [K03040; EC 2.7.7.6]
- IX88_00630: DNA-directed RNA polymerase subunit omega [K03060; EC 2.7.7.6]
